blankName (QuantitativeBiology/ai-hackathon-humangem): Transport reactions (part 18 of 21)
Organism: Homo sapiens
4157 reactions and 563 genes.

3438. Menaquinone Secretion/ Uptake (Menaquinone 7) (MAR11332)
   Menaquinone-7 [cytosol] ⇌ Menaquinone-7 [extracellular]
   Evidence: PMID 25901891

3439. Menaquinone Secretion/ Uptake (Menaquinone 9) (MAR11333)
   Menaquinone-9 [cytosol] ⇌ Menaquinone-9 [extracellular]
   Evidence: PMID 25901891

3440. De-Fuc Form of Pa6 (W/O Peptide Linkage) Transport, Lysosome to Extracellular (MAR11334)
   de-Fuc form of PA6 (wo peptide linkage) [extracellular] ⇌ de-Fuc form of PA6 (wo peptide linkage) [cytosol]
   Evidence: PMID 25901891

3441. Stn_Antigen (Mucin O-Glycan) Export (MAR11335)
   sialyl-Tn antigen [Golgi apparatus] → sialyl-Tn antigen [extracellular]
   Evidence: PMID 25901891

3442. Lipoamide Transport (MAR11346), EC 3.1.1.23
   lipoamide [extracellular] ⇌ lipoamide [cytosol]
   Evidence: PMID 17536819

3443. Transport of Lipoamide, Mitochondrial (MAR11361)
   lipoamide [cytosol] ⇌ lipoamide [mitochondria]

3444. Transport of F1Alpha, Lysosomal (MAR11354), EC 6.2.1.2
   F1alpha [extracellular] ⇌ F1alpha [lysosome]

3445. MAR08259
   F1alpha [Golgi apparatus] ⇌ F1alpha [lysosome]
   MetaNetX MNXR99085

3446. Transport of F1Alpha, Golgi Apparatus (MAR11355)
   F1alpha [extracellular] ⇌ F1alpha [Golgi apparatus]

3447. Transport of gncore  1, Golgi Apparatus (MAR11356)
   glcnac-alpha-1,4-core 1 [Golgi apparatus] ⇌ glcnac-alpha-1,4-core 1 [cytosol]

3448. Extracellular Transport of gncore  1 (MAR11298)
   glcnac-alpha-1,4-core 1 [cytosol] ⇌ glcnac-alpha-1,4-core 1 [extracellular]

3449. Transport of 3-(4-Hydroxyphenyl)Lactate, Mitochondrial (MAR11357)
   4-hydroxyphenyllactate [cytosol] + H+ [cytosol] ⇌ H+ [mitochondria] + 4-hydroxyphenyllactate [mitochondria]

3450. Transport of 3-Hydroxy-Isobutyrate, Mitochondrial (MAR11358)
   3-hydroxyisobutyrate [mitochondria] → 3-hydroxyisobutyrate [cytosol]

3451. Transport of 3-Hydroxy-2-Methylpropanoate, Diffusion (MAR09969), EC 3.1.1.4
   3-hydroxyisobutyrate [cytosol] ⇌ 3-hydroxyisobutyrate [extracellular]

3452. Transport of 3-Hydroxypropionate, Mitochondrial (MAR11359)
   hydracrylate [cytosol] ⇌ hydracrylate [mitochondria]

3453. Transport of N-Acetyl-L-Glutamate, Mitochondrial (MAR11360), EC 6.2.1.2
   N-acetyl-L-glutamate [cytosol] ⇌ N-acetyl-L-glutamate [mitochondria]

3454. Transport of Phosphatidyl Glycerol Phosphate, Mitochondrial (MAR11363), EC 6.2.1.2
   PGP-CL pool [mitochondria] ⇌ PGP-CL pool [cytosol]

3455. Transport of O-Methylhippurate, Extracellular (MAR11364)
   O-methylhippurate [cytosol] ⇌ O-methylhippurate [extracellular]
   Evidence: PMID 4436409

3456. Transport of 5Alpha-Cholest-7-En-3Beta-Ol, Endoplasmatic Reticulum (MAR11370)
   lathosterol [cytosol] ⇌ lathosterol [endoplasmic reticulum]

3457. Transport of Phosphatidylglycerol, Endoplasmatic Reticulum (MAR11371)
   PG-CL pool [mitochondria] ⇌ PG-CL pool [cytosol]

3458. Phosphatidylglycerol Transport (MAR01607), EC 3.1.3.18
   PG-CL pool [extracellular] ⇌ PG-CL pool [cytosol]
   Evidence: PMID 2164460, 6290284
   MetaNetX MNXR102544

3459. Phosphatidylglycerol Transport by ABCa3 (MAR09897)
   ATP [cytosol] + H2O [cytosol] + PG-CL pool [cytosol] → ADP [cytosol] + H+ [cytosol] + Pi [cytosol] + PG-CL pool [extracellular]
   Genes: ABCA3

3460. Transport of Phosphorylase-Limit Dextrin (MAR11372)
   glycogenin G4G4 [cytosol] ⇌ glycogenin G4G4 [extracellular]

3461. Transport of 3Alpha, 7Alpha-Dihydroxy-5Beta-Cholestanate, Active Transport (MAR11374)
   3alpha,7alpha-dihydroxy-5beta-cholestanate [cytosol] + ATP [cytosol] + H2O [cytosol] → ADP [cytosol] + H+ [cytosol] + Pi [cytosol] + 3alpha,7alpha-dihydroxy-5beta-cholestanate [extracellular]
   Genes: ABCB11 or ABCC3 or ABCC11
   Evidence: PMID 19498215

3462. Transport of 3Alpha, 7Alpha-Dihydroxy-5Beta-Cholestanate, Sodium Symport (MAR11375)
   3alpha,7alpha-dihydroxy-5beta-cholestanate [cytosol] + Na+ [cytosol] ⇌ Na+ [extracellular] + 3alpha,7alpha-dihydroxy-5beta-cholestanate [extracellular]
   Genes: SLC10A1
   Evidence: PMID 19498215

3463. Transport of 3Alpha, 7Alpha, 12Alpha-Trihydroxy-5Beta-Cholestanoate, Active Transport (MAR11377)
   3alpha,7alpha,12alpha-trihydroxy-5beta-cholestanate [cytosol] + ATP [cytosol] + H2O [cytosol] → ADP [cytosol] + H+ [cytosol] + Pi [cytosol] + 3alpha,7alpha,12alpha-trihydroxy-5beta-cholestanate [extracellular]
   Genes: ABCB11 or ABCC3 or ABCC11
   Evidence: PMID 19498215

3464. Transport of 3Alpha, 7Alpha, 12Alpha-Trihydroxy-5Beta-Cholestanoate, Sodium Symport (MAR11378)
   3alpha,7alpha,12alpha-trihydroxy-5beta-cholestanate [cytosol] + Na+ [cytosol] ⇌ Na+ [extracellular] + 3alpha,7alpha,12alpha-trihydroxy-5beta-cholestanate [extracellular]
   Genes: SLC10A1
   Evidence: PMID 19498215

3465. Transport of 5Beta-Cholestane-3Alpha, 7Alpha, 26-Triol, Active Transport (MAR11380)
   5beta-cholestane-3alpha,7alpha,26-triol [cytosol] + ATP [cytosol] + H2O [cytosol] → ADP [cytosol] + H+ [cytosol] + Pi [cytosol] + 5beta-cholestane-3alpha,7alpha,26-triol [extracellular]
   Genes: ABCB11 or ABCC3 or ABCC11
   Evidence: PMID 19498215

3466. Transport of 5Beta-Cholestane-3Alpha, 7Alpha, 26-Triol, Sodium Symport (MAR11381)
   5beta-cholestane-3alpha,7alpha,26-triol [cytosol] + Na+ [cytosol] ⇌ Na+ [extracellular] + 5beta-cholestane-3alpha,7alpha,26-triol [extracellular]
   Genes: SLC10A1
   Evidence: PMID 19498215

3467. Transport of 7-Ketolithocholate, Active Transport (MAR11388)
   ATP [cytosol] + H2O [cytosol] + 7-Ketolithocholate [cytosol] → ADP [cytosol] + H+ [cytosol] + Pi [cytosol] + 7-Ketolithocholate [extracellular]
   Genes: ABCB11 or ABCC3 or ABCC11
   Evidence: PMID 19498215

3468. Transport of 7-Ketolithocholate, Sodium Symport (MAR11389)
   Na+ [cytosol] + 7-Ketolithocholate [cytosol] ⇌ Na+ [extracellular] + 7-Ketolithocholate [extracellular]
   Genes: SLC10A1
   Evidence: PMID 19498215

3469. Transport of Glycylleucine by the Apical Pept1 Amino Acid Transporters (MAR11412)
   H+ [extracellular] + Glycylleucine [extracellular] → H+ [cytosol] + Glycylleucine [cytosol]
   Genes: SLC15A1
   Evidence: PMID 7858848, 14965252, 14977407, 10330047
   MetaNetX MNXR100350

3470. Menaquinone Secretion/ Uptake (Menaquinone 8) (MAR11435)
   Menaquinone-8 [cytosol] ⇌ Menaquinone-8 [extracellular]
   Evidence: PMID 25901891

3471. Transport of Phenylpyruvate via Proton Symport (MAR11442)
   H+ [extracellular] + phenylpyruvate [extracellular] ⇌ H+ [cytosol] + phenylpyruvate [cytosol]
   Genes: SLC16A7 or SLC16A3 or SLC16A1
   Evidence: PMID 4418160

3472. Transport of Phenylpyruvate via Proton Symport, Mitochondrial (MAR11443)
   H+ [mitochondria] + phenylpyruvate [mitochondria] ⇌ H+ [cytosol] + phenylpyruvate [cytosol]
   Genes: MPC1 and MPC2
   Evidence: PMID 22883228, 25748677

3473. Transport of 3-Methoxy-4-Hydroxymandelate, Mitochondrial (MAR11444)
   vanillylmandelate [mitochondria] → vanillylmandelate [cytosol]
   Evidence: PMID 15317907

3474. Transport 3-Methoxy-4-Hydroxymandelate, Extracellular (MAR11445)
   vanillylmandelate [cytosol] → vanillylmandelate [extracellular]
   Evidence: PMID 15317907

3475. Transport of Glyoxylate, Extracellular (MAR11447)
   glyoxalate [cytosol] → glyoxalate [extracellular]
   Evidence: PMID 17055076, 23966945
   MetaNetX MNXR100306

3476. 2-Methylbutyrylglycine Transport, Mitochondrial (MAR11449)
   2-methylbutyrylglycine [mitochondria] → 2-methylbutyrylglycine [cytosol]

3477. 3-Methyl-Crotonyl-Glycine Transport, Mitochondrial (MAR11452)
   3-methylcrotonoylglycine [mitochondria] → 3-methylcrotonoylglycine [cytosol]

3478. Isovalerylglycine Transport, Mitochondrial (MAR11455)
   isovalerylglycine [mitochondria] → isovalerylglycine [cytosol]

3479. Transport of N-Acetyl-Tyrosine into Cytosol (MAR11459)
   N-Acetyl-Tyrosine [mitochondria] → N-Acetyl-Tyrosine [cytosol]
   Evidence: PMID 7705801, 2507878, 11005799

3480. Secretion of N-Acetyl-Tyrosine (MAR11460)
   N-Acetyl-Tyrosine [cytosol] → N-Acetyl-Tyrosine [extracellular]
   Evidence: PMID 7705801, 2507878, 11005799

3481. Transport of Succinylacetone (MAR11465)
   Succinylacetone [cytosol] → Succinylacetone [extracellular]
   Note: ISBN:9780781735452

3482. Transport of Acetyl-Vanilalanine (MAR11471)
   N-Acetylvanilalanine [mitochondria] → N-Acetylvanilalanine [cytosol]

3483. Secretion of Acetyl-Vanilalanine (MAR11472)
   N-Acetylvanilalanine [cytosol] → N-Acetylvanilalanine [extracellular]

3484. Secretion of Vanil-Lactate (MAR11473)
   Vanil-Lactate [cytosol] → Vanil-Lactate [extracellular]

3485. Transport of 2-Hydroxy-3-Methyl-Valerate (MAR11477)
   2-Hydroxy-3-Methyl-Valerate [cytosol] ⇌ 2-Hydroxy-3-Methyl-Valerate [extracellular]

3486. Transport of 2-Hydroxy-Isovalerate (MAR11480)
   2-Hydroxy-Isovalerate [cytosol] ⇌ 2-Hydroxy-Isovalerate [extracellular]

3487. Transport of 2-Methyl-3-Hydroxy-Butyrate, Mitochondrial (MAR11483)
   2-Methyl-3-Hydroxy-Butyrate [mitochondria] → 2-Methyl-3-Hydroxy-Butyrate [cytosol]

3488. Transport of 2-Methyl-3-Hydroxy-Butyrate, Extracellular (MAR11484)
   2-Methyl-3-Hydroxy-Butyrate [cytosol] → 2-Methyl-3-Hydroxy-Butyrate [extracellular]

3489. Transport of 2-Methyl-3-Oxo-Valerate, Mitochondrial (MAR11488)
   2-Methyl-3-Oxo-Valerate [mitochondria] → 2-Methyl-3-Oxo-Valerate [cytosol]

3490. Transport of 2-Methyl-3-Hydroxy-Valerate (MAR11490)
   2-Methyl-3-Hydroxy-Valerate [cytosol] → 2-Methyl-3-Hydroxy-Valerate [extracellular]

3491. Transport of 3-Hydroxy-3-Methyl-Glutarate (MAR11493)
   3-Hydroxy-3-Methyl-Glutarate [cytosol] → 3-Hydroxy-3-Methyl-Glutarate [extracellular]

3492. Transport of 3-Methyl-Glutaconate, Mitochondrial (MAR11496)
   3-Methyl-Glutaconate [mitochondria] → 3-Methyl-Glutaconate [cytosol]

3493. Transport of 3-Methyl-Glutaconate, Extracellular (MAR11497)
   3-Methyl-Glutaconate [cytosol] → 3-Methyl-Glutaconate [extracellular]

3494. Transport of 3-Methyl-Glutarate (MAR11500)
   3-Methyl-Glutarate [cytosol] → 3-Methyl-Glutarate [extracellular]

3495. Transport of Propionyl-Glycine, Mitochondrial (MAR11503)
   Propionyl-Glycine [mitochondria] → Propionyl-Glycine [cytosol]

3496. Transport of Propionyl-Glycine, Extracellular (MAR11504)
   Propionyl-Glycine [cytosol] → Propionyl-Glycine [extracellular]

3497. Transport of Mevalonate-Lactone (MAR11507)
   Mevalonate-Lactone [cytosol] → Mevalonate-Lactone [extracellular]
   Evidence: PMID 11522061

3498. Transport of Tiglylglycine, Mitochondrial (MAR11510)
   Tiglyl Glycine [mitochondria] → Tiglyl Glycine [cytosol]

3499. Transport of Tiglylglycine, Extracellular (MAR11511)
   Tiglyl Glycine [cytosol] → Tiglyl Glycine [extracellular]

3500. Transport of 3-Hydroxy-Glutarate, Mitochondrial (MAR11516)
   3-Hydroxy-Glutarate [mitochondria] → 3-Hydroxy-Glutarate [cytosol]
   Evidence: PMID 16573641, 18348873, 16111821
   Note: https://www.springer.com/gp/book/9789400957800

3501. Transport of 3-Hydroxy-Glutarate, Extracellular (MAR11517)
   3-Hydroxy-Glutarate [cytosol] → 3-Hydroxy-Glutarate [extracellular]
   Evidence: PMID 16573641, 18348873, 16111821
   Note: https://www.springer.com/gp/book/9789400957800

3502. Transport of Glutaconate, Mitochondrial (MAR11522)
   Glutaconate [mitochondria] → Glutaconate [cytosol]
   Evidence: PMID 15922108
   Note: https://www.springer.com/gp/book/9789400957800

3503. Transport of Glutaconate, Extracellular (MAR11523)
   Glutaconate [cytosol] → Glutaconate [extracellular]
   Evidence: PMID 15922108
   Note: https://www.springer.com/gp/book/9789400957800

3504. Transport of 3-Hydroxy-Isovalerate, Mitochondrial (MAR11526)
   3-Hydroxyisovaleric Acid [mitochondria] → 3-Hydroxyisovaleric Acid [cytosol]
   Evidence: PMID 4684367, 7116632
   Note: ISBN:9783642157196;https://www.springer.com/gp/book/9789400957800

3505. Transport of 3-Hydroxy-Isovalerate, Extracellular (MAR11527)
   3-Hydroxyisovaleric Acid [cytosol] → 3-Hydroxyisovaleric Acid [extracellular]
   Evidence: PMID 4684367, 7116632
   Note: ISBN:9783642157196;https://www.springer.com/gp/book/9789400957800

3506. Transport of 3-Hydroxy-Adipate, Peroxisomal (MAR11531)
   3-Hydroxy-Adipate [peroxisome] → 3-Hydroxy-Adipate [cytosol]
   Evidence: PMID 2739576
   Note: https://www.springer.com/gp/book/9789400957800

3507. Transport of 3-Hydroxy-Adipate, Extracellular (MAR11532)
   3-Hydroxy-Adipate [cytosol] → 3-Hydroxy-Adipate [extracellular]
   Evidence: PMID 2739576
   Note: https://www.springer.com/gp/book/9789400957800

3508. Transportof 3-Hydroxy-Sebacic Acid, Peroxisomal (MAR11536)
   3-Hydroxy-Sebacic Acid [peroxisome] → 3-Hydroxy-Sebacic Acid [cytosol]
   Evidence: PMID 8295400, 14708889, 1444166

3509. Transport of 3-Hydroxy-Sebacic Acid, Extracellular (MAR11537), EC 2.3.1.1
   3-Hydroxy-Sebacic Acid [cytosol] → 3-Hydroxy-Sebacic Acid [extracellular]
   Evidence: PMID 8295400, 14708889, 1444166

3510. Transport of 3-Hydoxy-Suberic Acid, Peroxisomal (MAR11541)
   3-Hydoxy-Suberic Acid [peroxisome] → 3-Hydoxy-Suberic Acid [cytosol]
   Evidence: PMID 2001377
   Note: https://www.springer.com/gp/book/9789400957800

3511. Transport of 3-Hydoxy-Suberic Acid, Extracellular (MAR11542)
   3-Hydoxy-Suberic Acid [cytosol] → 3-Hydoxy-Suberic Acid [extracellular]
   Evidence: PMID 2001377
   Note: https://www.springer.com/gp/book/9789400957800

3512. Transport of 5-Hydroxy-Hexanoate, Extracellular (MAR11546), EC 2.6.1.2
   5-Hydroxyhexanoic Acid [cytosol] → 5-Hydroxyhexanoic Acid [extracellular]
   Evidence: PMID 8371066
   Note: https://www.springer.com/gp/book/9789400957800

3513. Transport of 7-Hydroxy-Octanoate, Extracellular (MAR11549)
   7-Hydroxy-Octanoate [cytosol] → 7-Hydroxy-Octanoate [extracellular]
   Evidence: PMID 8799296, 2094705

3514. Transport of Ethylmalonic Acid (MAR11553)
   Ethylmalonic Acid [cytosol] → Ethylmalonic Acid [extracellular]
   Evidence: PMID 500826, 8283379, 22133302, 8725270

3515. Transport of Hexanoyl-Glycine (MAR11556)
   Hexanoyl-Glycine [cytosol] → Hexanoyl-Glycine [extracellular]
   Evidence: PMID 500826, 8283379, 22133302, 8725270

3516. Transport of Methyl-Succinate (MAR11560)
   Methyl-Succinate [cytosol] → Methyl-Succinate [extracellular]
   Evidence: PMID 8799296, 2094705

3517. Transport of Suberyl-Glycine (MAR11563)
   Suberyl-Glycine [cytosol] → Suberyl-Glycine [extracellular]
   Evidence: PMID 2775902, 947635

3518. Transport of 4-Hydroxy-Butyrate, Mitochondrial (MAR11566)
   4-Hydroxy-Butyrate [mitochondria] → 4-Hydroxy-Butyrate [cytosol]
   Evidence: PMID 9553943, 3126356

3519. Transport of 4-Hydroxy-Butyrate, Extracellular (MAR11567)
   4-Hydroxy-Butyrate [cytosol] → 4-Hydroxy-Butyrate [extracellular]
   Evidence: PMID 9553943, 3126356

3520. 1-Alkyl 2-Acylglycerol 3-Phosphocholine Transport (MAR11572), EC 3.6.3.44, 3.6.3.1
   1-alkyl-2-lysoglycerol-3-phosphocholine [cytosol] + ATP [cytosol] + H2O [cytosol] → 1-alkyl-2-lysoglycerol-3-phosphocholine [extracellular] + ADP [cytosol] + H+ [cytosol] + Pi [cytosol]
   Genes: ABCB4 or ATP8B1 or ATP8B2 or ABCA1 or ATP10A
   Evidence: PMID 9070263, 11355874, 25947375

3521. Transport of 1-Alkyl 2-Acteylglycerol 3-Phosphocholine (MAR11582), EC 3.6.3.44, 3.6.3.1
   2-acetyl-1-alkyl-sn-glycero-3-phosphocholine [cytosol] + ATP [cytosol] + H2O [cytosol] → 2-acetyl-1-alkyl-sn-glycero-3-phosphocholine [extracellular] + ADP [cytosol] + H+ [cytosol] + Pi [cytosol]
   Genes: ABCB4 or ATP8B1 or ATP8B2 or ABCA1 or ATP10A
   Evidence: PMID 9070263, 11355874, 25947375

3522. Transport of 1-Phosphatidyl-1D-Myo-Inositol (MAR11583), EC 3.6.3.44, 3.6.3.1
   PI pool [cytosol] ⇌ PI pool [extracellular]
   Evidence: PMID 8145081, 10856719

3523. Transport of 1-Palmitoylglycerophosphoinositol (MAR11584)
   1-Palmitoylglycerophosphoinositol [cytosol] ⇌ 1-Palmitoylglycerophosphoinositol [extracellular]
   Evidence: PMID 8145081, 10856719

3524. Transport of 1-Arachidonoylglycerophosphoinositol (MAR11585)
   1-Arachidonoylglycerophosphoinositol [cytosol] ⇌ 1-Arachidonoylglycerophosphoinositol [extracellular]
   Evidence: PMID 8145081, 10856719

3525. Transport of 1-Stearoylglycerophosphoinositol (MAR11586)
   1-Stearoylglycerophosphoinositol [cytosol] ⇌ 1-Stearoylglycerophosphoinositol [extracellular]
   Evidence: PMID 8145081, 10856719

3526. Transport of Sphingomyeline (MAR11629)
   SM pool [cytosol] → SM pool [extracellular]

3527. Transport of Sphingomyelin (D18:0/24:1) (MAR11630), EC 3.6.3.1
   Sm (D18:0/24:1), Sphingomyelin [cytosol] ⇌ Sm (D18:0/24:1), Sphingomyelin [extracellular]
   Evidence: PMID 11581500, 10856719

3528. Transport of Sphingomyelin (D18:1/14:0) (MAR11631), EC 3.6.3.1
   Sm (D18:1/14:0), Sphingomyelin [cytosol] ⇌ Sm (D18:1/14:0), Sphingomyelin [extracellular]
   Evidence: PMID 11581500, 10856719

3529. Transport of Sphingomyelin (D18:1/15:0) (MAR11632), EC 3.6.3.1
   Sm (D18:1/15:0), Sphingomyelin [cytosol] ⇌ Sm (D18:1/15:0), Sphingomyelin [extracellular]
   Evidence: PMID 11581500, 10856719

3530. Transport of Sphingomyelin (D18:1/16:0) (MAR11633), EC 3.6.3.1
   Sm (D18:1/16:0), Sphingomyelin [cytosol] ⇌ Sm (D18:1/16:0), Sphingomyelin [extracellular]
   Evidence: PMID 11581500, 10856719

3531. Transport of Sphingomyelin (D18:1/16:1) (MAR11634), EC 3.6.3.1
   Sm (D18:1/16:1), Sphingomyelin [cytosol] ⇌ Sm (D18:1/16:1), Sphingomyelin [extracellular]
   Evidence: PMID 11581500, 10856719

3532. Transport of Sphingomyelin (D18:1/17:0) (MAR11635), EC 2.3.1.13, 3.6.3.1
   Sm (D18:1/17:0), Sphingomyelin [cytosol] ⇌ Sm (D18:1/17:0), Sphingomyelin [extracellular]
   Evidence: PMID 11581500, 10856719

3533. Transport of Sphingomyelin (D18:1/18:0) (MAR11636)
   Sm (D18:1/18:0), Sphingomyelin [cytosol] ⇌ Sm (D18:1/18:0), Sphingomyelin [extracellular]
   Evidence: PMID 11581500, 10856719

3534. Transport of Sphingomyelin (D18:1/18:1) (MAR11637)
   Sm (D18:1/18:1), Sphingomyelin [cytosol] ⇌ Sm (D18:1/18:1), Sphingomyelin [extracellular]
   Evidence: PMID 11581500, 10856719

3535. Transport of Sphingomyelin (D18:1/20:0) (MAR11638)
   Sm (D18:1/20:0), Sphingomyelin [cytosol] ⇌ Sm (D18:1/20:0), Sphingomyelin [extracellular]
   Evidence: PMID 11581500, 10856719

3536. Transport of Sphingomyelin (D18:1/20:1) (MAR11639)
   Sm (D18:1/20:1), Sphingomyelin [cytosol] ⇌ Sm (D18:1/20:1), Sphingomyelin [extracellular]
   Evidence: PMID 11581500, 10856719

3537. Transport of Sphingomyelin (D18:1/21:0) (MAR11640)
   Sm (D18:1/21:0), Sphingomyelin [cytosol] ⇌ Sm (D18:1/21:0), Sphingomyelin [extracellular]
   Evidence: PMID 11581500, 10856719

3538. Transport of Sphingomyelin (D18:1/22:0) (MAR11641)
   Sm (D18:1/22:0), Sphingomyelin [cytosol] ⇌ Sm (D18:1/22:0), Sphingomyelin [extracellular]
   Evidence: PMID 11581500, 10856719

3539. Transport of Sphingomyelin (D18:1/22:1) (MAR11642), EC 2.3.1.13
   Sm (D18:1/22:1), Sphingomyelin [cytosol] ⇌ Sm (D18:1/22:1), Sphingomyelin [extracellular]
   Evidence: PMID 11581500, 10856719

3540. Transport of Sphingomyelin (D18:1/23:0) (MAR11643)
   Sm (D18:1/23:0), Sphingomyelin [cytosol] ⇌ Sm (D18:1/23:0), Sphingomyelin [extracellular]
   Evidence: PMID 11581500, 10856719

3541. Transport of Sphingomyelin (D18:0/24:0) (MAR11644)
   Sm (D18:0/24:0), Sphingomyelin [cytosol] ⇌ Sm (D18:0/24:0), Sphingomyelin [extracellular]
   Evidence: PMID 11581500, 10856719

3542. Transport of Sphingomyelin (D18:0/25:0) (MAR11645)
   Sm (D18:0/25:0), Sphingomyelin [cytosol] ⇌ Sm (D18:0/25:0), Sphingomyelin [extracellular]
   Evidence: PMID 11581500, 10856719

3543. Extracellular Transport of Digalactosylceramidesulfate, Active Transport (MAR11648), EC 3.6.3.44
   ATP [cytosol] + digalactosylceramidesulfate [cytosol] + H2O [cytosol] → ADP [cytosol] + digalactosylceramidesulfate [extracellular] + H+ [cytosol] + Pi [cytosol]
   Genes: ABCB1 or ABCC1

3544. Extracellular Transport of Sphingomyeline, Active Transport (MAR11695), EC 3.6.3.44
   ATP [cytosol] + H2O [cytosol] + SM pool [cytosol] → ADP [cytosol] + H+ [cytosol] + Pi [cytosol] + SM pool [extracellular]
   Genes: ABCB1 or ABCC1

3545. Transport of Sphingomyelin (D18:0/24:1), Active Transport (MAR11696), EC 3.6.3.44
   ATP [cytosol] + H2O [cytosol] + Sm (D18:0/24:1), Sphingomyelin [cytosol] → ADP [cytosol] + H+ [cytosol] + Pi [cytosol] + Sm (D18:0/24:1), Sphingomyelin [extracellular]
   Genes: ABCB1 or ABCC1

3546. Transport of Sphingomyelin (D18:1/14:0), Active Transport (MAR11698), EC 3.6.3.44
   ATP [cytosol] + H2O [cytosol] + Sm (D18:1/14:0), Sphingomyelin [cytosol] → ADP [cytosol] + H+ [cytosol] + Pi [cytosol] + Sm (D18:1/14:0), Sphingomyelin [extracellular]
   Genes: ABCB1 or ABCC1

3547. Transport of Sphingomyelin (D18:1/15:0), Active Transport (MAR11700), EC 3.6.3.44
   ATP [cytosol] + H2O [cytosol] + Sm (D18:1/15:0), Sphingomyelin [cytosol] → ADP [cytosol] + H+ [cytosol] + Pi [cytosol] + Sm (D18:1/15:0), Sphingomyelin [extracellular]
   Genes: ABCB1 or ABCC1

3548. Transport of Sphingomyelin (D18:1/16:0), Active Transport (MAR11702), EC 3.6.3.44
   ATP [cytosol] + H2O [cytosol] + Sm (D18:1/16:0), Sphingomyelin [cytosol] → ADP [cytosol] + H+ [cytosol] + Pi [cytosol] + Sm (D18:1/16:0), Sphingomyelin [extracellular]
   Genes: ABCB1 or ABCC1

3549. Transport of Sphingomyelin (D18:1/16:1), Active Transport (MAR11704), EC 3.6.3.44
   ATP [cytosol] + H2O [cytosol] + Sm (D18:1/16:1), Sphingomyelin [cytosol] → ADP [cytosol] + H+ [cytosol] + Pi [cytosol] + Sm (D18:1/16:1), Sphingomyelin [extracellular]
   Genes: ABCB1 or ABCC1

3550. Transport of Sphingomyelin (D18:1/17:0), Active (MAR11706), EC 3.6.3.44
   ATP [cytosol] + H2O [cytosol] + Sm (D18:1/17:0), Sphingomyelin [cytosol] → ADP [cytosol] + H+ [cytosol] + Pi [cytosol] + Sm (D18:1/17:0), Sphingomyelin [extracellular]
   Genes: ABCB1 or ABCC1

3551. Transport of Sphingomyelin (D18:1/18:0), Active (MAR11708), EC 3.6.3.44
   ATP [cytosol] + H2O [cytosol] + Sm (D18:1/18:0), Sphingomyelin [cytosol] → ADP [cytosol] + H+ [cytosol] + Pi [cytosol] + Sm (D18:1/18:0), Sphingomyelin [extracellular]
   Genes: ABCB1 or ABCC1

3552. Transport of Sphingomyelin (D18:1/18:1), Active (MAR11710), EC 3.6.3.44
   ATP [cytosol] + H2O [cytosol] + Sm (D18:1/18:1), Sphingomyelin [cytosol] → ADP [cytosol] + H+ [cytosol] + Pi [cytosol] + Sm (D18:1/18:1), Sphingomyelin [extracellular]
   Genes: ABCB1 or ABCC1

3553. Transport of Sphingomyelin (D18:1/20:0), Active (MAR11712), EC 3.6.3.44
   ATP [cytosol] + H2O [cytosol] + Sm (D18:1/20:0), Sphingomyelin [cytosol] → ADP [cytosol] + H+ [cytosol] + Pi [cytosol] + Sm (D18:1/20:0), Sphingomyelin [extracellular]
   Genes: ABCB1 or ABCC1

3554. Transport of Sphingomyelin (D18:1/20:1), Active (MAR11714), EC 3.6.3.44
   ATP [cytosol] + H2O [cytosol] + Sm (D18:1/20:1), Sphingomyelin [cytosol] → ADP [cytosol] + H+ [cytosol] + Pi [cytosol] + Sm (D18:1/20:1), Sphingomyelin [extracellular]
   Genes: ABCB1 or ABCC1

3555. Transport of Sphingomyelin (D18:1/21:0), Active (MAR11716), EC 3.6.3.44
   ATP [cytosol] + H2O [cytosol] + Sm (D18:1/21:0), Sphingomyelin [cytosol] → ADP [cytosol] + H+ [cytosol] + Pi [cytosol] + Sm (D18:1/21:0), Sphingomyelin [extracellular]
   Genes: ABCB1 or ABCC1

3556. Transport of Sphingomyelin (D18:1/22:0), Active Transport (MAR11718), EC 3.6.3.44
   ATP [cytosol] + H2O [cytosol] + Sm (D18:1/22:0), Sphingomyelin [cytosol] → ADP [cytosol] + H+ [cytosol] + Pi [cytosol] + Sm (D18:1/22:0), Sphingomyelin [extracellular]
   Genes: ABCB1 or ABCC1

3557. Transport of Sphingomyelin (D18:1/22:1), Active (MAR11720), EC 3.6.3.44
   ATP [cytosol] + H2O [cytosol] + Sm (D18:1/22:1), Sphingomyelin [cytosol] → ADP [cytosol] + H+ [cytosol] + Pi [cytosol] + Sm (D18:1/22:1), Sphingomyelin [extracellular]
   Genes: ABCB1 or ABCC1

3558. Transport of Sphingomyelin (D18:1/23:0), Active (MAR11722), EC 3.6.3.44
   ATP [cytosol] + H2O [cytosol] + Sm (D18:1/23:0), Sphingomyelin [cytosol] → ADP [cytosol] + H+ [cytosol] + Pi [cytosol] + Sm (D18:1/23:0), Sphingomyelin [extracellular]
   Genes: ABCB1 or ABCC1

3559. Transport of Sphingomyelin (D18:0/24:0), Active Transport (MAR11724), EC 3.6.3.44
   ATP [cytosol] + H2O [cytosol] + Sm (D18:0/24:0), Sphingomyelin [cytosol] → ADP [cytosol] + H+ [cytosol] + Pi [cytosol] + Sm (D18:0/24:0), Sphingomyelin [extracellular]
   Genes: ABCB1 or ABCC1

3560. Transport of Sphingomyelin (D18:0/25:0), Active Transport (MAR11726), EC 3.6.3.44
   ATP [cytosol] + H2O [cytosol] + Sm (D18:0/25:0), Sphingomyelin [cytosol] → ADP [cytosol] + H+ [cytosol] + Pi [cytosol] + Sm (D18:0/25:0), Sphingomyelin [extracellular]
   Genes: ABCB1 or ABCC1

3561. Transport of 2-Hydroxy-Isocaproate, Extracellular, Uptake (MAR11728), EC 3.6.3.44
   2-Hydroxy-Isocaproate [extracellular] ⇌ 2-Hydroxy-Isocaproate [cytosol]

3562. Transport of 2-Hydroxy-Glutarate, Extracellular (MAR11733)
   2-Hydroxy-Glutarate [cytosol] → 2-Hydroxy-Glutarate [extracellular]
   Evidence: PMID 16573641

3563. Transport of Glutarate, Extracellular (MAR11735)
   Glutarate [cytosol] → Glutarate [extracellular]

3564. Transport of 7Z, 10Z-Hexadecadienoic Acid into Cytosol (MAR11737)
   7Z,10Z-Hexadecadienoic Acid [mitochondria] + H+ [inner mitochondria] → H+ [mitochondria] + 7Z,10Z-Hexadecadienoic Acid [cytosol]
   Genes: UCP1
   Evidence: PMID 20388489, 18628202, 11446442, 10428973

3565. Transport of 7Z, 10Z-Hexadecadienoic Acid into Extracellular Space (MAR11738)
   ATP [cytosol] + H2O [cytosol] + 7Z,10Z-Hexadecadienoic Acid [cytosol] → ADP [cytosol] + H+ [cytosol] + Pi [cytosol] + 7Z,10Z-Hexadecadienoic Acid [extracellular]
   Evidence: PMID 24653705, 9831619, 5555776, 23104810

3566. Transport of 7, 10, 13-Hexadecatrienoic Acid into Cytosol (MAR11741)
   (Z,Z,Z)-7,10,13-Hexadecatrienoic Acid [mitochondria] + H+ [inner mitochondria] → H+ [mitochondria] + (Z,Z,Z)-7,10,13-Hexadecatrienoic Acid [cytosol]
   Genes: UCP1
   Evidence: PMID 20388489, 18628202, 11446442, 10428973

3567. Transport of 7, 10, 13-Hexadecatrienoic Acid into Extracellular Space (MAR11742)
   ATP [cytosol] + H2O [cytosol] + (Z,Z,Z)-7,10,13-Hexadecatrienoic Acid [cytosol] → ADP [cytosol] + H+ [cytosol] + Pi [cytosol] + (Z,Z,Z)-7,10,13-Hexadecatrienoic Acid [extracellular]
   Evidence: PMID 24653705, 9831619, 5555776, 23104810

3568. Transport of Trans-Delta-2-Heptadecanoic Acid, Mitochondrial (MAR11746)
   Trans-Delta-2-Heptadecanoic Acid [mitochondria] + H+ [inner mitochondria] → H+ [mitochondria] + Trans-Delta-2-Heptadecanoic Acid [cytosol]
   Genes: UCP1
   Evidence: PMID 20388489, 18628202, 11446442, 10428973

3569. Transport of Trans-Delta-2-Heptadecanoic Acid, Extracellular (MAR11747)
   ATP [cytosol] + H2O [cytosol] + Trans-Delta-2-Heptadecanoic Acid [cytosol] → ADP [cytosol] + H+ [cytosol] + Pi [cytosol] + Trans-Delta-2-Heptadecanoic Acid [extracellular]
   Evidence: PMID 24653705, 9831619, 5555776, 23104810

3570. Transport of Trans, Cis, Cis-2, 11, 14-Eicosatrienoic Acid (MAR11750)
   ATP [cytosol] + H2O [cytosol] + Trans,Cis,Cis-2,11,14-Eicosatrienoic Acid [cytosol] → ADP [cytosol] + H+ [cytosol] + Pi [cytosol] + Trans,Cis,Cis-2,11,14-Eicosatrienoic Acid [extracellular]

3571. Transport of 5, 8, 11, 14, 17-Eicosapentenoic Acid, Mitochondrial (MAR11753)
   5,8,11,14,17-Eicosapentenoic Acid [mitochondria] + H+ [inner mitochondria] → H+ [mitochondria] + 5,8,11,14,17-Eicosapentenoic Acid [cytosol]
   Genes: UCP1
   Evidence: PMID 20388489, 18628202, 11446442, 10428973

3572. Transport of 5, 8, 11, 14, 17-Eicosapentenoic Acid, Extracellular Space (MAR11754)
   ATP [cytosol] + H2O [cytosol] + 5,8,11,14,17-Eicosapentenoic Acid [cytosol] → ADP [cytosol] + H+ [cytosol] + Pi [cytosol] + 5,8,11,14,17-Eicosapentenoic Acid [extracellular]
   Evidence: PMID 24653705, 9831619, 5555776, 23104810

3573. Transport of Androst-4-Ene-3, 17-Dione, Extracellular (MAR11757)
   4-androstene-3,17-dione [cytosol] + ATP [cytosol] + H2O [cytosol] → ADP [cytosol] + H+ [cytosol] + Pi [cytosol] + 4-androstene-3,17-dione [extracellular]
   Genes: ABCB1
   Evidence: PMID 15290871

3574. Transport of 5Alpha-Androstane-3Alpha, 17Beta-Diol, Extracellular (MAR11761)
   5alpha-androstane-3alpha,17beta-diol [cytosol] + ATP [cytosol] + H2O [cytosol] → ADP [cytosol] + H+ [cytosol] + Pi [cytosol] + 5alpha-androstane-3alpha,17beta-diol [extracellular]
   Genes: ABCB1
   Evidence: PMID 15290871

3575. Transport of 2-Hydroxyestradiol-17Beta, Extracellular (MAR11762)
   2-hydroxyestradiol-17beta [cytosol] + ATP [cytosol] + H2O [cytosol] → ADP [cytosol] + H+ [cytosol] + Pi [cytosol] + 2-hydroxyestradiol-17beta [extracellular]
   Genes: ABCB1
   Evidence: PMID 15290871

3576. Transport of 2-Methoxyestrone, Extracellular (MAR11763)
   2-methoxyestrone [cytosol] + ATP [cytosol] + H2O [cytosol] → ADP [cytosol] + H+ [cytosol] + Pi [cytosol] + 2-methoxyestrone [extracellular]
   Genes: ABCB1
   Evidence: PMID 15290871

3577. Transport of 2-Methoxyestradiol-17Beta, Extracellular (MAR11764)
   2-methoxyestradiol-17beta [cytosol] + ATP [cytosol] + H2O [cytosol] → ADP [cytosol] + H+ [cytosol] + Pi [cytosol] + 2-methoxyestradiol-17beta [extracellular]
   Genes: ABCB1
   Evidence: PMID 15290871

3578. Transport of 21-Hydroxyallopregnanolone, Extracellular (MAR11765)
   21-hydroxyallopregnanolone [cytosol] + ATP [cytosol] + H2O [cytosol] → ADP [cytosol] + H+ [cytosol] + Pi [cytosol] + 21-hydroxyallopregnanolone [extracellular]
   Genes: ABCB1
   Evidence: PMID 15290871

3579. Transport of 11-Deoxycortisol, Extracellular (MAR11766)
   11-deoxycortisol [cytosol] + ATP [cytosol] + H2O [cytosol] → ADP [cytosol] + H+ [cytosol] + Pi [cytosol] + 11-deoxycortisol [extracellular]
   Genes: ABCB1
   Evidence: PMID 15290871

3580. Transport of 11-Deoxycorticosterone, Extracellular (MAR11767)
   11-deoxycorticosterone [cytosol] + ATP [cytosol] + H2O [cytosol] → ADP [cytosol] + H+ [cytosol] + Pi [cytosol] + 11-deoxycorticosterone [extracellular]
   Genes: ABCB1
   Evidence: PMID 15290871

3581. Transport of Pregnenolone, Extracellular (MAR11768)
   ATP [cytosol] + H2O [cytosol] + pregnenolone [cytosol] → ADP [cytosol] + H+ [cytosol] + Pi [cytosol] + pregnenolone [extracellular]
   Genes: ABCB1
   Evidence: PMID 15290871

3582. Transport of Allopregnanolone, Extracellular (MAR11769)
   allopregnanolone [cytosol] + ATP [cytosol] + H2O [cytosol] → ADP [cytosol] + H+ [cytosol] + Pi [cytosol] + allopregnanolone [extracellular]
   Genes: ABCB1
   Evidence: PMID 15290871

3583. Transport of 17Alpha-Hydroxyprogesterone, Extracellular (MAR11770)
   17alpha-hydroxyprogesterone [cytosol] + ATP [cytosol] + H2O [cytosol] → ADP [cytosol] + H+ [cytosol] + Pi [cytosol] + 17alpha-hydroxyprogesterone [extracellular]
   Genes: ABCB1
   Evidence: PMID 15290871

3584. Transport of 17Alpha-Hydroxypregnenolone, Extracellular (MAR11771)
   17alpha-hydroxypregnenolone [cytosol] + ATP [cytosol] + H2O [cytosol] → ADP [cytosol] + H+ [cytosol] + Pi [cytosol] + 17alpha-hydroxypregnenolone [extracellular]
   Genes: ABCB1
   Evidence: PMID 15290871

3585. Transport of 5Alpha-Pregnane-3, 20-Dione, Extracellular (MAR11772)
   5alpha-pregnane-3,20-dione [cytosol] + ATP [cytosol] + H2O [cytosol] → ADP [cytosol] + H+ [cytosol] + Pi [cytosol] + 5alpha-pregnane-3,20-dione [extracellular]
   Genes: ABCB1
   Evidence: PMID 15290871

3586. Transport of Pregnenolone Sulfate, Extracellular (MAR11773)
   ATP [cytosol] + H2O [cytosol] + pregnenolone sulfate [cytosol] → ADP [cytosol] + H+ [cytosol] + Pi [cytosol] + pregnenolone sulfate [extracellular]
   Genes: ABCB1
   Evidence: PMID 15290871

3587. Transport of 17Alpha-Hydroxypregnenolone Sulfate, Extracellular (MAR11774)
   17alpha-hydroxypregnenolone sulfate [cytosol] + ATP [cytosol] + H2O [cytosol] → ADP [cytosol] + H+ [cytosol] + Pi [cytosol] + 17alpha-hydroxypregnenolone sulfate [extracellular]
   Genes: ABCB1
   Evidence: PMID 15290871

3588. Transport (ATP-Dependent) into Extracellular Space (MAR11778), EC 3.6.3.44
   4-hydroxy-2-nonenal [cytosol] + ATP [cytosol] + H2O [cytosol] → ADP [cytosol] + H+ [cytosol] + Pi [cytosol] + 4-hydroxy-2-nonenal [extracellular]
   Genes: ABCC1
   Evidence: PMID 17121932

3589. Transport by Glut-5 Transporter into Extracellular Space (MAR11779)
   D-glucarate [extracellular] ⇌ D-glucarate [cytosol]
   Genes: SLC2A5
   Evidence: PMID 23084044
   Rhea 28477, 28474

3590. 2-Hydroxyphenylacetate Proton Symport, Cytosol (MAR11780), EC 3.6.3.44
   2-hydroxyphenylacetate [cytosol] + H+ [cytosol] ⇌ H+ [extracellular] + 2-hydroxyphenylacetate [extracellular]
   Genes: SLC16A1
   Evidence: PMID 15686408

3591. N (8)-Acetylspermidinium Transport, Cytosol (MAR11781)
   N8-acetylspermidine [cytosol] ⇌ N8-acetylspermidine [extracellular]
   Genes: SLC22A1
   Evidence: PMID 23851697

3592. Facilitated Diffusion Through Uniport Oct1 into Extracellular Space (MAR11782), EC 3.6.3.44
   N-methylhistamine [cytosol] ⇌ N-methylhistamine [extracellular]
   Genes: SLC22A3
   Evidence: PMID 12883891, 16648665

3593. Facilitated Diffusion Through Uniport Oct2 into Extracellular Space (MAR11783)
   N-methylsalsolinol [cytosol] ⇌ N-methylsalsolinol [extracellular]
   Genes: SLC22A2
   Evidence: PMID 17460754

3594. Transport by Pmat Transporter into Extracellular Space (MAR11790), EC 3.6.3.44
   H+ [cytosol] + N-methylsalsolinol [cytosol] ⇌ H+ [extracellular] + N-methylsalsolinol [extracellular]
   Genes: SLC29A4
   Evidence: PMID 26376205

3595. Facilitated Diffusion Through Uniport Oct2 into Extracellular Space (MAR11784), EC 3.6.3.44
   salsolinol [cytosol] ⇌ salsolinol [extracellular]
   Genes: SLC22A2
   Evidence: PMID 17460754

3596. Transport by Monocarboxylate Transporter-2 into Extracellular Space (MAR11785)
   H+ [extracellular] + 2-oxobutyrate [extracellular] ⇌ 2-oxobutyrate [cytosol] + H+ [cytosol]
   Genes: SLC16A7
   Evidence: PMID 9786900, 17502341

3597. MAR05348
   2-oxobutyrate [cytosol] + H+ [cytosol] → 2-oxobutyrate [mitochondria] + H+ [mitochondria]
   Genes: SLC16A8 or SLC16A6 or SLC16A7 or SLC16A3 or SLC16A1 or SLC16A4 or SLC16A5
   Evidence: PMID 12107270, 12739169, 12829793, 17245649, 18375207, 8476015, 8557697, 9786900
   MetaNetX MNXR94813

3598. MAR05349
   2-oxobutyrate [mitochondria] + H+ [inner mitochondria] → 2-oxobutyrate [cytosol] + H+ [mitochondria]
   Genes: SLC16A8 or SLC16A6 or SLC16A7 or SLC16A3 or SLC16A1 or SLC16A4 or SLC16A5
   Evidence: PMID 17603022, 6240978, 7876265
   MetaNetX MNXR105472

3599. Transport by ABCg2 into Extracellular Space (MAR11786), EC 3.6.3.44
   ATP [cytosol] + H2O [cytosol] + protoporphyrin [cytosol] → ADP [cytosol] + H+ [cytosol] + Pi [cytosol] + protoporphyrin [extracellular]
   Genes: ABCG2
   Evidence: PMID 20705604

3600. Tyraminium Proton Symport, Cytosol (MAR11788), EC 3.6.3.44
   H+ [cytosol] + tyramine [cytosol] ⇌ H+ [extracellular] + tyramine [extracellular]
   Genes: SLC29A4
   Evidence: PMID 16099839

3601. Tyraminium Transport, Cytosol (MAR11806), EC 3.6.3.44
   tyramine [cytosol] ⇌ tyramine [extracellular]
   Genes: SLC22A2 or SLC22A3 or SLC22A1
   Evidence: PMID 16722235

3602. Tryptaminium Transport, Cytosol (MAR11789)
   H+ [cytosol] + tryptamine [cytosol] ⇌ H+ [extracellular] + tryptamine [extracellular]
   Genes: SLC29A4
   Evidence: PMID 16099839, 22396231

3603. Transport in via Sodium Symport into Extracellular Space (MAR11791)
   Na+ [extracellular] + selenomethionine [extracellular] → Na+ [cytosol] + selenomethionine [cytosol]
   Genes: (CLTRN and SLC6A19) or (ACE2 and SLC6A19) or SLC38A1 or SLC38A2 or SLC22A5
   Evidence: PMID 2723818

3604. Assumed Passive Diffusion into Extracellular Space (MAR11960)
   selenomethionine [extracellular] ⇌ selenomethionine [cytosol]

3605. Transport (ATP-Dependent) into Extracellular Space (MAR11793)
   5(S)-HEPE [cytosol] + ATP [cytosol] + H2O [cytosol] → ADP [cytosol] + H+ [cytosol] + Pi [cytosol] + 5(S)-HEPE [extracellular]
   Genes: ABCC1 or ABCC4
   Evidence: PMID 18353444, 23945567

3606. Transport (ATP-Dependent) into Extracellular Space (MAR11794), EC 3.6.3.44
   5,15-DiHETE [cytosol] + ATP [cytosol] + H2O [cytosol] → ADP [cytosol] + H+ [cytosol] + Pi [cytosol] + 5,15-DiHETE [extracellular]
   Genes: ABCC1 or ABCC4
   Evidence: PMID 18353444, 23945567

3607. Transport (ATP-Dependent) into Extracellular Space (MAR11795)
   15-deoxy-prostaglandin J2 [cytosol] + ATP [cytosol] + H2O [cytosol] → ADP [cytosol] + H+ [cytosol] + Pi [cytosol] + 15-deoxy-prostaglandin J2 [extracellular]
   Genes: ABCC1 or ABCC4
   Evidence: PMID 12835412, 18353444

3608. Transport (ATP-Dependent) into Extracellular Space (MAR11796), EC 3.6.3.44
   11-dehydro-thromboxane B2 [cytosol] + ATP [cytosol] + H2O [cytosol] → ADP [cytosol] + H+ [cytosol] + Pi [cytosol] + 11-dehydro-thromboxane B2 [extracellular]
   Genes: ABCC1 or ABCC4
   Evidence: PMID 12835412, 18353444

3609. Transport by Ent1/Ent2 into Extracellular Space (MAR11801)
   quinonoid dihydrobiopterin [extracellular] ⇌ quinonoid dihydrobiopterin [cytosol]
   Genes: SLC29A1 or SLC29A2
   Evidence: PMID 20956085

3610. Export Mediated by ATP Binding Cassette (ABC) Transporters (MAR11802), EC 3.6.3.44
   ATP [cytosol] + H2O [cytosol] + sphingosine-1-phosphate [cytosol] → ADP [cytosol] + H+ [cytosol] + Pi [cytosol] + sphingosine-1-phosphate [extracellular]
   Genes: ABCC1 or ABCA1

3611. Facilitated Diffusion Through Uniport Octs Transporters into Extracellular Space (MAR11807)
   1,3-diaminopropane [cytosol] ⇌ 1,3-diaminopropane [extracellular]
   Genes: SLC22A2 or SLC22A3 or SLC22A1
   Evidence: PMID 23458604, 21128598

3612. (3, 4-Dihydroxyphenyl)Acetate (Dopac) Transport, Cytosol (MAR11812)
   3,4-dihydroxyphenylacetate [cytosol] ⇌ 3,4-dihydroxyphenylacetate [extracellular]
   Genes: SLC22A8 or SLC22A6
   Evidence: PMID 14737013

3613. 3, 4-Dihydroxymandelate Transport, Cytosol (MAR11813)
   3,4-dihydroxymandelate [cytosol] ⇌ 3,4-dihydroxymandelate [extracellular]
   Genes: SLC22A8 or SLC22A6
   Evidence: PMID 14737013